GCA_900200035.1 (dienerlab/2026_strain_course): PWY-8140
Organism: an organism or community that the file does not name
5 reactions and 5 genes.

1. glutamine racemase (rxn00417_c0), EC 5.1.1.10, 5.1.1.1
   L-Glutamine <-> D-Glutamine  (cytosol)
   Genes: FZTC01000009_1_53 or FZTC01000019_1_606 or FZTC01000020_1_85 or FZTC01000023_1_73 or FZTC01000034_1_172

2. serine racemase (rxn00425_c0), EC 5.1.1.10, 5.1.1.1
   L-Serine <-> D-Serine  (cytosol)
   Genes: FZTC01000009_1_53 or FZTC01000019_1_606 or FZTC01000020_1_85 or FZTC01000023_1_73 or FZTC01000034_1_172

3. ornithine racemase (rxn00472_c0), EC 5.1.1.10, 5.1.1.1
   Ornithine <-> D-Ornithine  (cytosol)
   Genes: FZTC01000009_1_53 or FZTC01000019_1_606 or FZTC01000020_1_85 or FZTC01000023_1_73 or FZTC01000034_1_172

4. 2-Amino-3-mercaptopropionic acid racemase (rxn00652_c0), EC 5.1.1.10, 5.1.1.1
   L-Cysteine <-> D-Cysteine  (cytosol)
   Genes: FZTC01000009_1_53 or FZTC01000019_1_606 or FZTC01000020_1_85 or FZTC01000023_1_73 or FZTC01000034_1_172

5. amino-acid racemase (rxn05955_c0), EC 5.1.1.10, 5.1.1.1
   L-Amino acid <-> D-Amino acid  (cytosol)
   Genes: FZTC01000009_1_53 or FZTC01000019_1_606 or FZTC01000020_1_85 or FZTC01000023_1_73 or FZTC01000034_1_172

Genes: FZTC01000009_1_53, FZTC01000019_1_606, FZTC01000020_1_85, FZTC01000023_1_73, FZTC01000034_1_172